One subsystem of filtered-Reactions.tbl (DriesClose/Validation-PaRMMoSaHN), a genome-scale metabolic model of an organism or community that the file does not name: 7 reactions and 10 genes.

reaction | equation | compartment | EC | gene rule | PMID
ATP:L-aspartate 4-phosphotransferase | ATP + L-Aspartate ⇌ ADP + 4-Phospho-L-aspartate | cytosol | 2.7.2.4 | NOEMGP_10365 | -
L-Aspartate-4-semialdehyde:NADP+ oxidoreductase (phosphorylating) | Phosphate + NADP + L-Aspartate4-semialdehyde ⇌ H+ + NADPH + 4-Phospho-L-aspartate | cytosol | 1.2.1.11 | NOEMGP_01445 | -
L-Aspartate-4-semialdehyde hydro-lyase (adding pyruvate and cyclizing) | Pyruvate + L-Aspartate4-semialdehyde → H+ + H2O + (2S,4S)-4-Hydroxy-2,3,4,5-tetrahydrodipicolinate | cytosol | 4.3.3.7, 4.2.1.52 | NOEMGP_04640 or NOEMGP_14890 | -
2,3,4,5-Tetrahydrodipicolinate:NAD+ oxidoreductase | H+ + NADH + (2S,4S)-4-Hydroxy-2,3,4,5-tetrahydrodipicolinate → H2O + NAD + tetrahydrodipicolinate | cytosol | 1.17.1.8, 1.3.1.26 | NOEMGP_04635 | -
2,3,4,5-Tetrahydrodipicolinate:NADP+ oxidoreductase | H+ + NADPH + (2S,4S)-4-Hydroxy-2,3,4,5-tetrahydrodipicolinate → H2O + NADP + tetrahydrodipicolinate | cytosol | 1.17.1.8, 1.3.1.26 | NOEMGP_04635 | -
LL-2,6-Diaminoheptanedioate 2-epimerase | LL-2,6-Diaminopimelate ⇌ meso-2,6-Diaminopimelate | cytosol | 5.1.1.7 | NOEMGP_09090 or NOEMGP_09380 or NOEMGP_18755 | -
N-Succinyl-L-2,6-diaminoheptanedioate:2-oxoglutarate amino-transferase | 2-Oxoglutarate + N-Succinyl-L-2,6-diaminopimelate ⇌ L-Glutamate + N-Succinyl-L-2-amino-6-oxopimelate | cytosol | 2.6.1.17 | NOEMGP_01125 or NOEMGP_12190 | -

Subsystem: L-lysine biosynthesis I